Model Exported from COBRA Toolbox (emilpaulitz/PCM), a genome-scale metabolic model of an organism or community that the file does not name: subsystems with one or two reactions (part 2 of 3)

phosphatidylglycerophosphate synthesis, chloroplast
- sn-Glycerol 3-phosphate [chloroplast] + [GP1301] CDP-DG(18:1(9Z)/16:0), prokaryotic [chloroplastMembrane] -> Cytidine 5-monophosphate [chloroplast] + H+, proton [chloroplast] + [GP0501] PGP(18:1(9Z)/16:0), prokaryotic [chloroplastMembrane]. phosphatidylglycerol-phosphate synthase (EC 2.7.8.5), encoded by lcl_JACBKZ010000006.1_prot_KAF5947999.1_843.

sulfolipid synthesis, prokaryotic pathway
- O2, oxygen [chloroplast] + 2 H+, proton [chloroplast] + 2 Reduced ferredoxin [chloroplast] + [GL0501] SQDG(18:1(9Z)/16:0), prokaryotic [chloroplastMembrane] -> 2 H2O, water [chloroplast] + 2 Oxidized ferredoxin [chloroplast] + [GL0501] SQDG(18:2(9Z,12Z)/16:0), prokaryotic [chloroplastMembrane]. omega-6 fatty acid desaturase, chloroplastic (EC 1.14.19.23), encoded by HYC85_017161.
- O2, oxygen [chloroplast] + 2 H+, proton [chloroplast] + 2 Reduced ferredoxin [chloroplast] + [GL0501] SQDG(18:2(9Z,12Z)/16:0), prokaryotic [chloroplastMembrane] -> 2 H2O, water [chloroplast] + 2 Oxidized ferredoxin [chloroplast] + [GL0501] SQDG(18:3(9Z,12Z,15Z)/16:0), prokaryotic [chloroplastMembrane]. sn-2 acyl-lipid omega-3 desaturase, chloroplastic (EC 1.14.19.35), encoded by HYC85_022139 or lcl_JACBKZ010000001.1_prot_KAF5959674.1_758. PMID 15545277.

sulfolipid synthesis, eukaryotic pathway
- UDP-6-sulfoquinovose [chloroplast] + [GL0201] DG(16:0/18:2(9Z,12Z)), eukaryotic [chloroplastMembrane] -> Uridine diphosphate [chloroplast] + H+, proton [chloroplast] + [GL0501] SQDG(16:0/18:2(9Z,12Z)), eukaryotic [chloroplastMembrane]. sulfoquinovosyl transferase (EC 2.4.1.-), no gene assigned.
- O2, oxygen [chloroplast] + 2 H+, proton [chloroplast] + 2 Reduced ferredoxin [chloroplast] + [GL0501] SQDG(16:0/18:2(9Z,12Z)), eukaryotic [chloroplastMembrane] -> 2 H2O, water [chloroplast] + 2 Oxidized ferredoxin [chloroplast] + [GL0501] SQDG(16:0/18:3(9Z,12Z,15Z)), eukaryotic [chloroplastMembrane]. sn-2 acyl-lipid omega-3 desaturase, chloroplastic (EC 1.14.19.35), encoded by HYC85_022139 or lcl_JACBKZ010000001.1_prot_KAF5959674.1_758. PMID 15545277.

MetaCyc:sulfoquinovosyl diacylglycerol biosynthesis
- UDP-Glucose + H+, proton + Sulfite -> H2O, water + UDP-6-sulfoquinovose in the chloroplast. UDP-sulfoquinovose synthase (EC 3.13.1.1), no gene assigned.

glycerolipid metabolism
- Adenosine 5-triphosphate + Glycerol <-> Adenosine 5-diphosphate + H+, proton + sn-Glycerol 3-phosphate in the chloroplast. ATP:glycerol 3-phosphotransferase (EC 2.7.1.30), encoded by Potri.009G122300 or Potri.003G030900. Evidence and GPR from Uniprot or BRENDA
- UDP-Glucose + H+, proton + Sulfite -> H2O, water + UDP-6-sulfoquinovose in the chloroplast. UDP-sulfoquinovose synthase (EC 3.13.1.1), no gene assigned.

lipid remodeling, heat shock stress
- H2O, water [chloroplast] + [GL0501] MGDG(18:2(9Z,12Z)_18:3(9Z,12Z,15Z)) [chloroplastMembrane] -> H+, proton [chloroplast] + [FA0101] FA 18:3(9Z,12Z,15Z) [chloroplastMembrane] + [GL0401] MGMG(0:0/18:2(9Z,12Z)) [chloroplast]. heat Inducible Lipase (EC 3.1.1.-), no gene assigned.
- [FA0706] 16:0-acp [Hexadecanoyl-[acyl-carrier-protein]] [chloroplast] + [GL0401] MGMG(0:0/18:2(9Z,12Z)) [chloroplast] -> holo-[acyl-carrier-protein] [chloroplast] + [GL0501] MGDG(16:0/18:2(9Z,12Z)), eukaryotic [chloroplastMembrane]. galactosylacylglycerol O-acyltransferase (EC 2.3.1.141), no gene assigned.

MetaCyc:geranyl diphosphate biosynthesis
- [PR0101] Isopentenyl_diphosphate + Dimethylallyl_diphosphate -> Diphosphate, Pyrophosphate + Geranyl_diphosphate in the chloroplast. dimethylallyltranstransferase_d0 (EC 2.5.1.1), no gene assigned.

MetaCyc:trans, trans-farnesyl diphosphate biosynthesis
- [PR0101] Isopentenyl_diphosphate + Dimethylallyl_diphosphate -> Diphosphate, Pyrophosphate + Geranyl_diphosphate in the chloroplast. dimethylallyltranstransferase_d0 (EC 2.5.1.1), no gene assigned.
- [PR0101] Isopentenyl_diphosphate + Geranyl_diphosphate -> Diphosphate, Pyrophosphate + [PR010301] trans_trans-Farnesyl_diphosphate in the chloroplast. (2E,6E)-farnesyl diphosphate synthase (EC 2.5.1.10), no gene assigned.

MetaCyc:polyisoprenoid biosynthesis
- [PR0101] Isopentenyl_diphosphate + Geranyl_diphosphate -> Diphosphate, Pyrophosphate + [PR010301] trans_trans-Farnesyl_diphosphate in the chloroplast. (2E,6E)-farnesyl diphosphate synthase (EC 2.5.1.10), no gene assigned.

MetaCyc:geranylgeranyl diphosphate biosynthesis
- [PR0101] Isopentenyl_diphosphate + [PR010301] trans_trans-Farnesyl_diphosphate <-> Diphosphate, Pyrophosphate + Geranylgeranyl_diphosphate in the chloroplast. geranylgeranyl pyrophosphate synthetase d0 (EC 2.5.1.29), no gene assigned.

MetaCyc:plaunotol biosynthesis
- [PR0101] Isopentenyl_diphosphate + [PR010301] trans_trans-Farnesyl_diphosphate <-> Diphosphate, Pyrophosphate + Geranylgeranyl_diphosphate in the chloroplast. geranylgeranyl pyrophosphate synthetase d0 (EC 2.5.1.29), no gene assigned.

Redox cofactors
- O2, oxygen + 2 Plastoquinol-9 -> 2 H2O, water + 2 Plastoquinone-9 in the chloroplast. Alternative NAD(P)H-ubiquinone oxidoreductase C1 (EC 1.10.3.11), encoded by HYC85_018308.

MetaCyc:alpha-carotene biosynthesis
- Lycopene -> delta-Carotene in the chloroplast. carotenoid psi-end group lyase (decyclizing); 5.5.1.18, encoded by HYC85_025912.
- delta-Carotene -> alpha-Carotene in the chloroplast. carotenoid beta-end group lyase (decyclizing); 5.5.1.19, encoded by lcl_JACBKZ010000010.1_prot_KAF5941172.1_1390.

MetaCyc:lutein biosynthesis
- delta-Carotene -> alpha-Carotene in the chloroplast. carotenoid beta-end group lyase (decyclizing); 5.5.1.19, encoded by lcl_JACBKZ010000010.1_prot_KAF5941172.1_1390.

MetaCyc:L-asparagine biosynthesis I
- H2O, water + Adenosine 5-triphosphate + Aspartate + Glutamine -> Diphosphate, Pyrophosphate + Adenosine 5-monophosphate + Glutamate + H+, proton + L-Asparagine in the chloroplast. L-aspartate:L-glutamine amido-ligase (AMP-forming) (EC 6.3.5.4), no gene assigned.

MetaCyc:NAD(P)/NADPH interconversion
- NAD+ + NADPH <-> NADH + NADP+ in the chloroplast. NADPH:NAD+ oxidoreductase, no gene assigned.
- Adenosine 5-triphosphate + NADH -> NADPH + Adenosine 5-diphosphate + H+, proton in the chloroplast. ATP:NADH 2'-phosphotransferase (EC 2.7.1.86), encoded by Potri.001G256100 or Potri.009G051500 or Potri.T085300 or Potri.011G104400 or Potri.T085900. Evidence and GPR from Uniprot or BRENDA

MetaCyc:4-aminobenzoate biosynthesis I
- Glutamine + H+, proton + Chorismate -> Glutamate + 4-Amino-4-deoxychorismate in the chloroplast. chorismate:L-glutamine aminotransferase; 2.6.1.85, no gene assigned.
- 4-Amino-4-deoxychorismate -> Pyruvate + H+, proton + 4-Aminobenzoate; p-ABA in the chloroplast. 4-amino-4-deoxychorismate pyruvate-lyase; 4.1.3.38, no gene assigned.

MetaCyc:trans-zeatin biosynthesis
- Adenosine 5-monophosphate + 2 H+, proton + Dimethylallyl_diphosphate -> Diphosphate, Pyrophosphate + N6-Prenyladenosine 5'-phosphate in the chloroplast. 2-isopentenyl-diphosphate:AMP delta2-isopentenyltransferase (EC 2.5.1.27), no gene assigned.

MetaCyc:UTP and CTP de novo biosynthesis
- Adenosine 5-triphosphate + Uridine 5-phosphate <-> Adenosine 5-diphosphate + Uridine diphosphate in the chloroplast. ATP:UMP phosphotransferase (EC 2.7.4.14, 2.7.4.22), encoded by HYC85_000131.

MetaCyc:pyrimidine ribonucleotides interconversion
- Adenosine 5-triphosphate + Uridine 5-phosphate <-> Adenosine 5-diphosphate + Uridine diphosphate in the chloroplast. ATP:UMP phosphotransferase (EC 2.7.4.14, 2.7.4.22), encoded by HYC85_000131.
- Adenosine 5-triphosphate + Cytidine 5-monophosphate <-> Adenosine 5-diphosphate + CDP in the chloroplast. ATP:CMP phosphotransferase (EC 2.7.4.14, 2.7.4.25), no gene assigned. Imported from aragem model, gpr from Uniprot

MetaCyc:nitric oxide biosynthesis I (plants)
- NADPH + O2, oxygen + L-Arginine + H+, proton -> H2O, water + NADP+ + N(omega)-Hydroxyarginine in the chloroplast. L-arginine,NADPH:oxygen oxidoreductase (N-(omega)-hydroxyarginine-forming) (EC 1.14.13.39), encoded by HYC85_001054.
- NADPH + 2 O2, oxygen + H+, proton + 2 N(omega)-Hydroxyarginine -> 2 H2O, water + NADP+ + 2 L-Citrulline + 2 Nitric oxide in the chloroplast. N-(omega)-Hydroxyarginine,NADPH:oxygen oxidoreductase (nitric-oxide-forming) (EC 1.14.13.39), encoded by HYC85_001054.

MetaCyc:3-(4-hydroxyphenyl)pyruvate biosynthesis
- alpha-Ketoglutarate, 2-Oxoglutarate + H+, proton + L-Tyrosine <-> Glutamate + 3-(4-Hydroxyphenyl)pyruvate in the chloroplast. L-tyrosine:2-oxoglutarate aminotransferase (EC 2.6.1.1, 2.6.1.9), encoded by HYC85_017090 or lcl_JACBKZ010000011.1_prot_KAF5938336.1_28.

MetaCyc:gamma-glutamyl cycle
- H2O, water + Cys-Gly -> Glycine + Cysteine in the chloroplast. L-cysteinylglycine dipeptidase (EC 3.4.11.1, 3.4.11.2, 3.4.11.23, 3.4.13.-), encoded by HYC85_003993 or HYC85_017157. Imported from aragem model, gpr from Uniprot
- 2 H2O, water + Adenosine 5-triphosphate + 5-Oxoproline -> Adenosine 5-diphosphate + Orthophosphate + Glutamate + 2 H+, proton in the chloroplast. 5-oxo-L-proline amidohydrolase (ATP-hydrolysing) (EC 3.5.2.9), encoded by Potri.017G124400 or Potri.004G091000. Evidence and GPR from Uniprot or BRENDA

MetaCyc:glutathione degradation
- H2O, water + Cys-Gly -> Glycine + Cysteine in the chloroplast. L-cysteinylglycine dipeptidase (EC 3.4.11.1, 3.4.11.2, 3.4.11.23, 3.4.13.-), encoded by HYC85_003993 or HYC85_017157. Imported from aragem model, gpr from Uniprot

MetaCyc:phytate degradation I
- H2O, water + Inositol 1-phosphate -> Orthophosphate + 2 H+, proton + myo-Inositol in the chloroplast. 1D-myo-inositol 1-phosphate phosphohydrolase (EC 3.1.3.25), encoded by HYC85_013196 or HYC85_018981. Imported from aragem model, gpr from Uniprot

MetaCyc:D-myo-inositol (1,4,5)-trisphosphate degradation
- H2O, water + myo-Inositol 4-phosphate -> Orthophosphate + 2 H+, proton + myo-Inositol in the chloroplast. 1D-myo-inositol 4-phosphate phosphohydrolase (EC 3.1.3.25), encoded by HYC85_013196 or HYC85_018981. Imported from aragem model, gpr from Uniprot

MetaCyc:myo-inositol biosynthesis
- H2O, water + 1D-myo-Inositol 3-phosphate -> Orthophosphate + 2 H+, proton + myo-Inositol in the chloroplast. 1D-myo-inositol 3-phosphate phosphohydrolase (EC 3.1.3.25), encoded by HYC85_013196 or HYC85_018981. Imported from aragem model, gpr from Uniprot

MetaCyc:lysine degradation II
- NAD+ + CoA + 3 H+, proton + 2-Oxoadipate -> NADH + CO2, carbon dioxide + Glutaryl-CoA in the chloroplast. 2-oxoadipate dehydrogenase complex (EC 1.2.1.-), encoded by lcl_JACBKZ010000002.1_prot_KAF5957591.1_1383 or lcl_JACBKZ010000009.1_prot_KAF5943202.1_1802 or lcl_JACBKZ010000013.1_prot_KAF5934864.1_179. Imported from aragem model, gpr from Uniprot
- 2 [FA0705] CoA 2:0 [Acetyl coenzyme A] + 4 H+, proton <-> CoA + Acetoacetyl-CoA in the chloroplast. acetyl-CoA:acetyl-CoA C-acetyltransferase (EC 2.3.1.16, 2.3.1.9), encoded by lcl_JACBKZ010000001.1_prot_KAF5960654.1_1738 or lcl_JACBKZ010000003.1_prot_KAF5954727.1_1442 or lcl_JACBKZ010000005.1_prot_KAF5949866.1_630. Evidence and GPR from Uniprot or BRENDA

MetaCyc:lysine degradation III
- NAD+ + CoA + 3 H+, proton + 2-Oxoadipate -> NADH + CO2, carbon dioxide + Glutaryl-CoA in the chloroplast. 2-oxoadipate dehydrogenase complex (EC 1.2.1.-), encoded by lcl_JACBKZ010000002.1_prot_KAF5957591.1_1383 or lcl_JACBKZ010000009.1_prot_KAF5943202.1_1802 or lcl_JACBKZ010000013.1_prot_KAF5934864.1_179. Imported from aragem model, gpr from Uniprot

MetaCyc:detoxification of reactive carbonyls in chloroplasts
- NADPH + H+, proton + Methylglyoxal -> NADP+ + Hydroxyacetone in the chloroplast. aldose reductase (methylglyoxal) (EC 1.1.1.-), encoded by lcl_JACBKZ010000006.1_prot_KAF5948245.1_1089 or lcl_JACBKZ010000011.1_prot_KAF5938845.1_537. Imported from aragem model, gpr from Uniprot

MetaCyc:methylglyoxal degradation III
- NADPH + H+, proton + Methylglyoxal -> NADP+ + Hydroxyacetone in the chloroplast. aldose reductase (methylglyoxal) (EC 1.1.1.-), encoded by lcl_JACBKZ010000006.1_prot_KAF5948245.1_1089 or lcl_JACBKZ010000011.1_prot_KAF5938845.1_537. Imported from aragem model, gpr from Uniprot

MetaCyc:methylglyoxal degradation I
- (R)-S-Lactoylglutathione <-> Glutathione + H+, proton + Methylglyoxal in the chloroplast. (R)-S-Lactoylglutathione methylglyoxal-lyase (isomerizing) (EC 4.4.1.5), encoded by HYC85_015940.

MetaCyc:methylglyoxal degradation VIII
- (R)-S-Lactoylglutathione <-> Glutathione + H+, proton + Methylglyoxal in the chloroplast. (R)-S-Lactoylglutathione methylglyoxal-lyase (isomerizing) (EC 4.4.1.5), encoded by HYC85_015940.

MetaCyc:putrescine degradation IV
- H2O, water + NAD+ + 4-Aminobutyraldehyde -> NADH + H+, proton + 4-Aminobutanoate in the chloroplast. 4-aminobutanal:NAD+ 1-oxidoreductase; (EC 1.2.1.19, 1.2.1.3), encoded by lcl_JACBKZ010000002.1_prot_KAF5957591.1_1383. Imported from aragem model, gpr from Uniprot

MetaCyc:glycine betaine biosynthesis III (plants)
- H2O, water + NAD+ + Betaine aldehyde <-> NADH + 2 H+, proton + Betaine in the chloroplast. p-cumic alcohol:NAD+ oxidoreductase (EC 1.2.1.8), encoded by lcl_JACBKZ010000002.1_prot_KAF5957591.1_1383. Imported from aragem model, gpr from Uniprot

MetaCyc:selenate reduction
- Adenosine 5-triphosphate + H+, proton + Selenate -> Diphosphate, Pyrophosphate + Adenylyl selenate in the chloroplast. ATP:selenate adenylyltransferase (EC 2.7.7.4), encoded by HYC85_008866 or HYC85_012963 or HYC85_026812 or lcl_JACBKZ010000005.1_prot_KAF5950523.1_1287 or lcl_JACBKZ010000005.1_prot_KAF5950970.1_1734 or lcl_JACBKZ010000013.1_prot_KAF5935683.1_998. Imported from aragem model, gpr from Uniprot

Vitamin B6 metabolism
- H2O, water + O-Phospho-4-hydroxy-L-threonine <-> Orthophosphate + 2 H+, proton + 4-Hydroxy-L-threonine in the chloroplast. O-Phospho-4-hydroxy-L-threonine phospho-lyase (adding water) (EC 4.2.3.1), encoded by lcl_JACBKZ010000014.1_prot_KAF5931809.1_316.
- alpha-Ketoglutarate, 2-Oxoglutarate + H+, proton + O-Phospho-4-hydroxy-L-threonine <-> Glutamate + 2-Oxo-3-hydroxy-4-phosphobutanoate in the chloroplast. O-Phospho-4-hydroxy-L-threonine:2-oxoglutarate aminotransferase (EC 2.6.1.52), encoded by HYC85_002071 or lcl_JACBKZ010000001.1_prot_KAF5960862.1_1946.

Pinene, camphor and geraniol degradation
- H2O, water + 3-Isopropylbut-3-enoyl-CoA -> CoA + 4 H+, proton + 3-Isopropyl-3-butenoic acid in the chloroplast. 3-isopropylbut-3-enoyl-CoA thioesterase (EC 3.1.2.-), encoded by lcl_JACBKZ010000003.1_prot_KAF5954617.1_1332. Imported from aragem model, gpr from Uniprot
- NAD+ + (+)-exo-5-Hydroxycamphor -> NADH + H+, proton + (+)-Bornane-2,5-dione in the chloroplast. 5-exo-hydroxycamphor:NAD+ oxidoreductase (EC 1.1.1.327), encoded by lcl_JACBKZ010000002.1_prot_KAF5957334.1_1126 or lcl_JACBKZ010000003.1_prot_KAF5953394.1_109 or lcl_JACBKZ010000010.1_prot_KAF5939974.1_192. Evidence and GPR from Uniprot or BRENDA

MetaCyc:vitamin E biosynthesis (tocopherols)
- S-Adenosylmethionine + 2-Methyl-6-phytylquinol <-> Adenosylhomocysteine + H+, proton + 2,3-Dimethyl-5-phytylquinol in the chloroplast. S-adenosyl-L-methionine:2-methyl-6-phytyl-1,4-benzoquinol C3-methyltransferase (EC 2.1.1.295), encoded by HYC85_024927 or lcl_JACBKZ010000001.1_prot_KAF5962174.1_3258.
- O2, oxygen + 3-(4-Hydroxyphenyl)pyruvate -> CO2, carbon dioxide + Homogentisate in the chloroplast. 4-hydroxyphenylpyruvate:oxygen oxidoreductase (hydroxylating,decarboxylating); 1.13.11.27, encoded by AT1G06570.

Carotenoid biosynthesis
- 7,9,7',9'-tetracis-Lycopene -> Lycopene in the chloroplast. 7,9,7',9'-tetracis-lycopene cis-trans-isomerase (EC 5.2.1.13), encoded by lcl_JACBKZ010000012.1_prot_KAF5937866.1_1331. Imported from aragem model, gpr from Uniprot

MetaCyc:trans-lycopene biosynthesis II (oxygenic phototrophs and green sulfur bacteria)
- 7,9,7',9'-tetracis-Lycopene -> Lycopene in the chloroplast. 7,9,7',9'-tetracis-lycopene cis-trans-isomerase (EC 5.2.1.13), encoded by lcl_JACBKZ010000012.1_prot_KAF5937866.1_1331. Imported from aragem model, gpr from Uniprot
- 9,15,9'-tricis-zeta-Carotene <-> 9,9'-dicis-zeta-Carotene in the chloroplast. 9,15,9'-tricis-zeta-carotene cis-trans-isomerase (EC 5.2.1.12), encoded by HYC85_012504.

MetaCyc:D-sorbitol degradation I
- Adenosine 5-triphosphate + H+, proton + beta-D-Fructose <-> Adenosine 5-diphosphate + D-Fructose 6-phosphate in the chloroplast. ATP:D-fructose 6-phosphotransferase (EC 2.7.1.1, 2.7.1.4), encoded by HYC85_008857 or lcl_JACBKZ010000001.1_prot_KAF5959236.1_320 or lcl_JACBKZ010000006.1_prot_KAF5948407.1_1251.

MetaCyc:nonaprenyl diphosphate biosynthesis II
- 3 H+, proton + 5 [PR0101] Isopentenyl_diphosphate + Geranylgeranyl_diphosphate -> 5 Diphosphate, Pyrophosphate + all-trans-Nonaprenyl diphosphate in the chloroplast. geranylgeranyl-diphosphate:isopentenyl-diphosphate transtransferase (adding 5 isopentenyl units; 2.5.1.85, no gene assigned.

MetaCyc:CMP phosphorylation
- Adenosine 5-triphosphate + Cytidine 5-monophosphate <-> Adenosine 5-diphosphate + CDP in the chloroplast. ATP:CMP phosphotransferase (EC 2.7.4.14, 2.7.4.25), no gene assigned. Imported from aragem model, gpr from Uniprot

MetaCyc:salicylate biosynthesis I
- 2 H+, proton + Chorismate <-> Isochorismate in the chloroplast. chorismate hydroxymutase (EC 5.4.4.2), no gene assigned.

MetaCyc:salicylate biosynthesis II
- 2 H+, proton + Chorismate <-> Isochorismate in the chloroplast. chorismate hydroxymutase (EC 5.4.4.2), no gene assigned.

Salicylic acid biosynthesis
- 2 H+, proton + Chorismate <-> Isochorismate in the chloroplast. chorismate hydroxymutase (EC 5.4.4.2), no gene assigned.
- Isochorismate [chloroplast] -> Isochorismate [cytosol]. Isochorismate transporter, precursor for SA production, no gene assigned.

MetaCyc:pyrimidine nucleobases salvage I
- Diphosphate, Pyrophosphate + Uridine 5-phosphate <-> Uracil + 5-Phosphoribosyl 1-pyrophosphate in the chloroplast. UMP:diphosphate phospho-alpha-D-ribosyltransferase (EC 2.4.2.9), encoded by HYC85_022075.

MetaCyc:pyrimidine salvage pathway
- Diphosphate, Pyrophosphate + Uridine 5-phosphate <-> Uracil + 5-Phosphoribosyl 1-pyrophosphate in the chloroplast. UMP:diphosphate phospho-alpha-D-ribosyltransferase (EC 2.4.2.9), encoded by HYC85_022075.

MetaCyc:mannitol degradation II
- Adenosine 5-triphosphate + D-Mannose -> Adenosine 5-diphosphate + H+, proton + D-Mannose 6-phosphate in the chloroplast. ATP:D-mannose 6-phosphotransferase (EC 2.7.1.1), encoded by HYC85_008857.
- 2 H+, proton + D-Mannose 6-phosphate -> D-Fructose 6-phosphate in the chloroplast. D-mannose-6-phosphate aldose-ketose-isomerase (EC 5.3.1.8), encoded by Potri.004G099100 or Potri.017G115500. Evidence and GPR from Uniprot or BRENDA

MetaCyc:L-glutamate degradation I
- H2O, water + NAD+ + Glutamate <-> NADH + Ammonia + alpha-Ketoglutarate, 2-Oxoglutarate + H+, proton in the chloroplast. L-glutamate:NAD+ oxidoreductase (deaminating) (EC 1.4.1.14, 1.4.1.2, 1.4.1.3), encoded by lcl_JACBKZ010000001.1_prot_KAF5960068.1_1152 or lcl_JACBKZ010000006.1_prot_KAF5947539.1_383. Imported from aragem model, gpr from Uniprot

Betalain biosynthesis
- O2, oxygen + 3,4-Dihydroxy-L-phenylalanine -> 4,5-seco-Dopa in the chloroplast. 3,4-dihydroxy-L-phenylalanine:oxygen 4,5-oxidoreductase (decyclizing) (EC 1.13.11.-), encoded by lcl_JACBKZ010000005.1_prot_KAF5949771.1_535. Imported from aragem model, gpr from Uniprot

MetaCyc:vitamin E biosynthesis (tocotrienols)
- S-Adenosylmethionine + 6-Geranylgeranyl-2-methylbenzene-1,4-diol <-> Adenosylhomocysteine + H+, proton + 6-Geranylgeranyl-2,3-dimethylbenzene-1,4-diol in the chloroplast. S-adenosyl-L-methionine:6-geranylgeranyl-2-methylbenzene-1,4-diol C3-methyltransferase (EC 2.1.1.295), encoded by HYC85_024927 or lcl_JACBKZ010000001.1_prot_KAF5962174.1_3258.

MetaCyc:monoterpene biosynthesis
- Geranyl_diphosphate -> Diphosphate, Pyrophosphate + (S)-Limonene in the chloroplast. geranyl-diphosphate diphosphate-lyase [cyclizing; (4S)-limonene-forming] (EC 4.2.3.16), encoded by HYC85_012100. Imported from aragem model, gpr from Uniprot

Monoterpenoid biosynthesis
- Geranyl_diphosphate -> Diphosphate, Pyrophosphate + (S)-Limonene in the chloroplast. geranyl-diphosphate diphosphate-lyase [cyclizing; (4S)-limonene-forming] (EC 4.2.3.16), encoded by HYC85_012100. Imported from aragem model, gpr from Uniprot

MetaCyc:phytosterol biosynthesis (plants)
- S-Adenosylmethionine + 24-Methylenelophenol -> Adenosylhomocysteine + H+, proton + 24-Ethylidenelophenol in the chloroplast. S-adenosyl-L-methionine:24-methylenelophenol C-methyltransferase (EC 2.1.1.143), encoded by lcl_JACBKZ010000004.1_prot_KAF5951503.1_383 or lcl_JACBKZ010000009.1_prot_KAF5943105.1_1705. Evidence and GPR from Uniprot or BRENDA

Benzoate degradation
- 2 [FA0705] CoA 2:0 [Acetyl coenzyme A] + 4 H+, proton <-> CoA + Acetoacetyl-CoA in the chloroplast. acetyl-CoA:acetyl-CoA C-acetyltransferase (EC 2.3.1.16, 2.3.1.9), encoded by lcl_JACBKZ010000001.1_prot_KAF5960654.1_1738 or lcl_JACBKZ010000003.1_prot_KAF5954727.1_1442 or lcl_JACBKZ010000005.1_prot_KAF5949866.1_630. Evidence and GPR from Uniprot or BRENDA

MetaCyc:L-arginine degradation I (arginase pathway)
- alpha-Ketoglutarate, 2-Oxoglutarate + L-Ornithine + H+, proton <-> Glutamate + L-glutamic in the chloroplast. L-ornithine:2-oxo-acid aminotransferase (EC 2.6.1.13), no gene assigned. Evidence and GPR from Uniprot or BRENDA

MetaCyc:L-ornithine biosynthesis II
- alpha-Ketoglutarate, 2-Oxoglutarate + L-Ornithine + H+, proton <-> Glutamate + L-glutamic in the chloroplast. L-ornithine:2-oxo-acid aminotransferase (EC 2.6.1.13), no gene assigned. Evidence and GPR from Uniprot or BRENDA

MetaCyc:phosphopantothenate biosynthesis I
- NADPH + H+, proton + 2-Dehydropantoate -> NADP+ + (R)-Pantoate in the chloroplast. (R)-pantoate:NADP+ 2-oxidoreductase (EC 1.1.1.169), encoded by lcl_JACBKZ010000006.1_prot_KAF5947748.1_592. Evidence and GPR from Uniprot or BRENDA
- Adenosine 5-triphosphate + beta-Alanine + (R)-Pantoate -> Diphosphate, Pyrophosphate + Adenosine 5-monophosphate + H+, proton + Pantothenate in the chloroplast. (R)-pantoate:beta-alanine ligase (AMP-forming) (EC 6.3.2.1), encoded by Potri.002G240800. Evidence and GPR from Uniprot or BRENDA

MetaCyc:salidroside biosynthesis
- NADH + H+, proton + 4-Hydroxyphenylacetaldehyde -> NAD+ + 4-Hydroxyphenylethanol in the chloroplast. 4-hydroxyphenylethanol:NAD+ oxidoreductase (EC 1.1.1.90), encoded by lcl_JACBKZ010000002.1_prot_KAF5957334.1_1126 or lcl_JACBKZ010000003.1_prot_KAF5953394.1_109 or lcl_JACBKZ010000010.1_prot_KAF5939974.1_192. Evidence and GPR from Uniprot or BRENDA

MetaCyc:hexaprenyl diphosphate biosynthesis
- 3 H+, proton + 3 [PR0101] Isopentenyl_diphosphate + [PR010301] trans_trans-Farnesyl_diphosphate -> 3 Diphosphate, Pyrophosphate + all-trans-Hexaprenyl diphosphate in the chloroplast. (2E,6E)-farnesyl-diphosphate:isopentenyl-diphosphate farnesyltranstransferase (adding 3 isopentenyl units) (EC 2.5.1.83), encoded by lcl_JACBKZ010000005.1_prot_KAF5950994.1_1758. Evidence and GPR from Uniprot or BRENDA

MetaCyc:homocysteine and cysteine interconversion
- Serine + Homocysteine <-> H2O, water + Cystathionine in the chloroplast. L-serine hydro-lyase (adding homocysteine; L-cystathionine-forming) (EC 4.2.1.22), encoded by lcl_JACBKZ010000009.1_prot_KAF5942194.1_794 or lcl_JACBKZ010000010.1_prot_KAF5941370.1_1588. Evidence and GPR from Uniprot or BRENDA

MetaCyc:heptaprenyl diphosphate biosynthesis
- 3 H+, proton + 4 [PR0101] Isopentenyl_diphosphate + [PR010301] trans_trans-Farnesyl_diphosphate -> 4 Diphosphate, Pyrophosphate + all-trans-Heptaprenyl diphosphate in the chloroplast. (2E,6E)-farnesyl-diphosphate:isopentenyl-diphosphate farnesyltranstransferase (adding 4 isopentenyl units) (EC 2.5.1.30), encoded by lcl_JACBKZ010000005.1_prot_KAF5950994.1_1758. Evidence and GPR from Uniprot or BRENDA

Phosphonate and phosphinate metabolism
- 2-Phosphinomethylmalate -> 3-Phosphinomethylmalate in the chloroplast. 2-phosphinomethylmalate hydro-lyase [3-phosphinomethylmalate-forming]; (EC 4.2.1.166), encoded by lcl_JACBKZ010000005.1_prot_KAF5949645.1_409 or lcl_JACBKZ010000006.1_prot_KAF5948551.1_1395. Evidence and GPR from Uniprot or BRENDA
- H2O, water + alpha-D-Ribose 1,2-cyclic phosphate 5-phosphate -> D-Ribose 1,5-bisphosphate in the chloroplast. 5-phospho-alpha-D-ribose 1,2-cyclic phosphate 2-phosphohydrolase (alpha-D-ribose 1,5-bisphosphate-forming) (EC 3.1.4.55), encoded by Potri.003G040200 or Potri.011G081600 or Potri.003G036800. Evidence and GPR from Uniprot or BRENDA

MetaCyc:plastoquinol-9 biosynthesis I
- O2, oxygen + 3-(4-Hydroxyphenyl)pyruvate -> CO2, carbon dioxide + Homogentisate in the chloroplast. 4-hydroxyphenylpyruvate:oxygen oxidoreductase (hydroxylating,decarboxylating); 1.13.11.27, encoded by AT1G06570.

Sesquiterpenoid and triterpenoid biosynthesis
- NAD+ + (2E,6E)-Farnesol -> NADH + H+, proton + 2-trans,6-trans-Farnesal in the chloroplast. (2E,6E)-farnesol:NAD+ 1-oxidoreductase (EC 1.1.1.354), encoded by GRMZM5G836994_T01.CDS. Evidence and GPR from Uniprot or BRENDA

Flavonoid biosynthesis
- UDP-Glucose + Phloretin -> Uridine diphosphate + H+, proton + Phlorizin in the chloroplast. UDP-alpha-D-glucose:phloretin 2'-O-D-glucosyltransferase (EC 2.4.1.357), encoded by GRMZM2G114354_T05.CDS or GRMZM2G114354_T01.CDS or GRMZM2G114354_T03.CDS or GRMZM2G114354_T02.CDS or GRMZM2G114354_T04.CDS. Evidence and GPR from Uniprot or BRENDA

MetaCyc:octaprenyl diphosphate biosynthesis
- 3 H+, proton + 5 [PR0101] Isopentenyl_diphosphate + [PR010301] trans_trans-Farnesyl_diphosphate -> 5 Diphosphate, Pyrophosphate + all-trans-Octaprenyl diphosphate in the chloroplast. (2E,6E)-farnesyl-diphosphate:isopentenyl-diphosphate farnesyltranstransferase (adding 5 isopentenyl units) (EC 2.5.1.90), encoded by GRMZM2G112728_T05.CDS or GRMZM2G163809_T05.CDS or GRMZM2G112728_T03.CDS or GRMZM2G115077_T01.CDS or GRMZM2G112728_T01.CDS or GRMZM2G163809_T03.CDS or GRMZM2G163809_T06.CDS or GRMZM2G112728_T06.CDS or GRMZM2G112728_T04.CDS or GRMZM2G163809_T04.CDS or GRMZM2G112728_T02.CDS or GRMZM2G163809_T01.CDS or GRMZM2G163809_T02.CDS. Evidence and GPR from Uniprot or BRENDA